# Cardiolipin Biosynthesis CL(18:4(6Z,9Z,12Z,15Z)/14:0/22:6(4Z,7Z,10Z,13Z,16Z,19Z)/14:0) (SMP0219033)

Organism: Homo sapiens
Category: Metabolite Pathway / Metabolic

## Summary
Cardiolipin (CL) is an important component of the inner mitochondrial membrane where it constitutes about 20% of the total lipid composition. It is essential for the optimal function of numerous enzymes that are involved in mitochondrial energy metabolism (Wikipedia). Cardiolipin biosynthesis occurs mainly in the mitochondria, but there also exists an alternative synthesis route for CDP-diacylglycerol that takes place in the endoplasmic reticulum. This second route may supplement this pathway. All membrane-localized enzymes are coloured dark green in the image. First, dihydroxyacetone phosphate (or glycerone phosphate) from glycolysis is used by the cytosolic enzyme glycerol-3-phosphate dehydrogenase [NAD(+)] to synthesize sn-glycerol 3-phosphate. Second, the mitochondrial outer membrane enzyme glycerol-3-phosphate acyltransferase esterifies an acyl-group to the sn-1 position of sn-glycerol 3-phosphate to form 1-acyl-sn-glycerol 3-phosphate (lysophosphatidic acid or LPA). Third, the enzyme 1-acyl-sn-glycerol-3-phosphate acyltransferase converts LPA into phosphatidic acid (PA or 1,2-diacyl-sn-glycerol 3-phosphate) by esterifying an acyl-group to the sn-2 position of the glycerol backbone. PA is then transferred to the inner mitochondrial membrane to continue cardiolipin synthesis. Fourth, magnesium-dependent phosphatidate cytidylyltransferase catalyzes the conversion of PA into CDP-diacylglycerol. Fifth, CDP-diacylglycerol--glycerol-3-phosphate 3-phosphatidyltransferase synthesizes phosphatidylglycerophosphate (PGP). Sixth, phosphatidylglycerophosphatase and protein-tyrosine phosphatase dephosphorylates PGP to form phosphatidylglycerol (PG). Last, cardiolipin synthase catalyzes the synthesis of cardiolipin by transferring a phosphatidyl group from a second CDP-diacylglycerol to PG. It requires a divalent metal cation cofactor.

## Proteins
Glycerol-3-phosphate dehydrogenase [NAD(+)], cytoplasmic (GPD1, P21695); 1-Acyl-sn-glycerol-3-phosphate acyltransferase epsilon (AGPAT5, Q9NUQ2); Phosphatidate cytidylyltransferase 2 (CDS2, O95674); CDP-diacylglycerol--glycerol-3-phosphate 3-phosphatidyltransferase, mitochondrial (PGS1, Q32NB8); Phosphatidylglycerophosphatase and protein-tyrosine phosphatase 1 (PTPMT1, Q8WUK0); Cardiolipin synthase (CRLS1, Q9UJA2); Glycerol-3-phosphate acyltransferase

## Genes in the diagram
GPAM

## Metabolites
Coenzyme A; Cytidine monophosphate; Cytidine triphosphate; Dihydroxyacetone phosphate; Glycerol 3-phosphate; Hydrogen Ion; LysoPA(18:4(6Z,9Z,12Z,15Z)/0:0); NAD; NADH; PA(18:4(6Z,9Z,12Z,15Z)/14:0); PG(16:0/16:0); Phosphate; Pyrophosphate; Stearidonoyl-CoA; Tetradecanoyl-CoA ; Water

## Reactions among these elements
1. Dihydroxyacetone phosphate + NADH => Glycerol 3-phosphate + NAD; catalyst: Glycerol-3-phosphate dehydrogenase [NAD(+)], cytoplasmic (GPD1)
2. Stearidonoyl-CoA + Glycerol 3-phosphate => Coenzyme A + LysoPA(18:4(6Z,9Z,12Z,15Z)/0:0); catalyst: Glycerol-3-phosphate acyltransferase (GPAM)

## References
PMID 16678169, PMID 21173190, PMID 22409430, PMID 18238778, PMID 16460752, PMID 24549054, PMID 7772607, PMID 14702039, PMID 17974005